v1 (niazchebuet/mazie_CH): Reactions with no subsystem (part 70 of 94)
Organism: Zea mays
2256 reactions and 3193 genes.

reaction | equation | compartment | EC | gene rule | PMID
MR00878[c] | UDP-Glucose + Cpdqt-413 ⇌ H+ + UDP + Cpdqt-417 |  Bundle sheath cytosol | - | LOC100285032 or LOC103641506 or LOC100285032 or LOC100274322 or LOC100285032 or LOC100284183 or LOC100285032 or LOC103646792 or LOC100285032 or LOC103647591 or LOC100285032 or LOC103647592 or LOC100285032 or AC199541.4_FGP004 or LOC100285032 or AC199541.4_FGP007 or LOC100285032 or AC199541.4_FGP001 or LOC100285032 or AC199541.4_FGP002 or LOC100285032 or LOC542250 or LOC103641506 or LOC100274322 or LOC103641506 or LOC100284183 or LOC103641506 or LOC103646792 or LOC103641506 or LOC103647591 or LOC103641506 or LOC103647592 or LOC103641506 or AC199541.4_FGP004 or LOC103641506 or AC199541.4_FGP007 or LOC103641506 or AC199541.4_FGP001 or LOC103641506 or AC199541.4_FGP002 or LOC103641506 or LOC542250 or LOC100274322 or LOC100284183 or LOC100274322 or LOC103646792 or LOC100274322 or LOC103647591 or LOC100274322 or LOC103647592 or LOC100274322 or AC199541.4_FGP004 or LOC100274322 or AC199541.4_FGP007 or LOC100274322 or AC199541.4_FGP001 or LOC100274322 or AC199541.4_FGP002 or LOC100274322 or LOC542250 or LOC100284183 or LOC103646792 or LOC100284183 or LOC103647591 or LOC100284183 or LOC103647592 or LOC100284183 or AC199541.4_FGP004 or LOC100284183 or AC199541.4_FGP007 or LOC100284183 or AC199541.4_FGP001 or LOC100284183 or AC199541.4_FGP002 or LOC100284183 or LOC542250 or LOC103646792 or LOC103647591 or LOC103646792 or LOC103647592 or LOC103646792 or AC199541.4_FGP004 or LOC103646792 or AC199541.4_FGP007 or LOC103646792 or AC199541.4_FGP001 or LOC103646792 or AC199541.4_FGP002 or LOC103646792 or LOC542250 or LOC103647591 or LOC103647592 or LOC103647591 or AC199541.4_FGP004 or LOC103647591 or AC199541.4_FGP007 or LOC103647591 or AC199541.4_FGP001 or LOC103647591 or AC199541.4_FGP002 or LOC103647591 or LOC542250 or LOC103647592 or AC199541.4_FGP004 or LOC103647592 or AC199541.4_FGP007 or LOC103647592 or AC199541.4_FGP001 or LOC103647592 or AC199541.4_FGP002 or LOC103647592 or LOC542250 or AC199541.4_FGP004 or AC199541.4_FGP007 or AC199541.4_FGP004 or AC199541.4_FGP001 or AC199541.4_FGP004 or AC199541.4_FGP002 or AC199541.4_FGP004 or LOC542250 or AC199541.4_FGP007 or AC199541.4_FGP001 or AC199541.4_FGP007 or AC199541.4_FGP002 or AC199541.4_FGP007 or LOC542250 or AC199541.4_FGP001 or AC199541.4_FGP002 or AC199541.4_FGP001 or LOC542250 or AC199541.4_FGP002 or LOC542250 | -
MR00878[d] | UDP-Glucose + Cpdqt-413 ⇌ H+ + UDP + Cpdqt-417 |  Mesophyll cytosol | - | LOC100285032 or LOC103641506 or LOC100285032 or LOC100274322 or LOC100285032 or LOC100284183 or LOC100285032 or LOC103646792 or LOC100285032 or LOC103647591 or LOC100285032 or LOC103647592 or LOC100285032 or AC199541.4_FGP004 or LOC100285032 or AC199541.4_FGP007 or LOC100285032 or AC199541.4_FGP001 or LOC100285032 or AC199541.4_FGP002 or LOC100285032 or LOC542250 or LOC103641506 or LOC100274322 or LOC103641506 or LOC100284183 or LOC103641506 or LOC103646792 or LOC103641506 or LOC103647591 or LOC103641506 or LOC103647592 or LOC103641506 or AC199541.4_FGP004 or LOC103641506 or AC199541.4_FGP007 or LOC103641506 or AC199541.4_FGP001 or LOC103641506 or AC199541.4_FGP002 or LOC103641506 or LOC542250 or LOC100274322 or LOC100284183 or LOC100274322 or LOC103646792 or LOC100274322 or LOC103647591 or LOC100274322 or LOC103647592 or LOC100274322 or AC199541.4_FGP004 or LOC100274322 or AC199541.4_FGP007 or LOC100274322 or AC199541.4_FGP001 or LOC100274322 or AC199541.4_FGP002 or LOC100274322 or LOC542250 or LOC100284183 or LOC103646792 or LOC100284183 or LOC103647591 or LOC100284183 or LOC103647592 or LOC100284183 or AC199541.4_FGP004 or LOC100284183 or AC199541.4_FGP007 or LOC100284183 or AC199541.4_FGP001 or LOC100284183 or AC199541.4_FGP002 or LOC100284183 or LOC542250 or LOC103646792 or LOC103647591 or LOC103646792 or LOC103647592 or LOC103646792 or AC199541.4_FGP004 or LOC103646792 or AC199541.4_FGP007 or LOC103646792 or AC199541.4_FGP001 or LOC103646792 or AC199541.4_FGP002 or LOC103646792 or LOC542250 or LOC103647591 or LOC103647592 or LOC103647591 or AC199541.4_FGP004 or LOC103647591 or AC199541.4_FGP007 or LOC103647591 or AC199541.4_FGP001 or LOC103647591 or AC199541.4_FGP002 or LOC103647591 or LOC542250 or LOC103647592 or AC199541.4_FGP004 or LOC103647592 or AC199541.4_FGP007 or LOC103647592 or AC199541.4_FGP001 or LOC103647592 or AC199541.4_FGP002 or LOC103647592 or LOC542250 or AC199541.4_FGP004 or AC199541.4_FGP007 or AC199541.4_FGP004 or AC199541.4_FGP001 or AC199541.4_FGP004 or AC199541.4_FGP002 or AC199541.4_FGP004 or LOC542250 or AC199541.4_FGP007 or AC199541.4_FGP001 or AC199541.4_FGP007 or AC199541.4_FGP002 or AC199541.4_FGP007 or LOC542250 or AC199541.4_FGP001 or AC199541.4_FGP002 or AC199541.4_FGP001 or LOC542250 or AC199541.4_FGP002 or LOC542250 | -
MR00879[c] | UDP-Glucose + Cpdqt-414 ⇌ H+ + UDP + Cpdqt-418 |  Bundle sheath cytosol | - | LOC100285032 or LOC103641506 or LOC100285032 or LOC100274322 or LOC100285032 or LOC100284183 or LOC100285032 or LOC103646792 or LOC100285032 or LOC103647591 or LOC100285032 or LOC103647592 or LOC100285032 or AC199541.4_FGP004 or LOC100285032 or AC199541.4_FGP007 or LOC100285032 or AC199541.4_FGP001 or LOC100285032 or AC199541.4_FGP002 or LOC100285032 or LOC542250 or LOC103641506 or LOC100274322 or LOC103641506 or LOC100284183 or LOC103641506 or LOC103646792 or LOC103641506 or LOC103647591 or LOC103641506 or LOC103647592 or LOC103641506 or AC199541.4_FGP004 or LOC103641506 or AC199541.4_FGP007 or LOC103641506 or AC199541.4_FGP001 or LOC103641506 or AC199541.4_FGP002 or LOC103641506 or LOC542250 or LOC100274322 or LOC100284183 or LOC100274322 or LOC103646792 or LOC100274322 or LOC103647591 or LOC100274322 or LOC103647592 or LOC100274322 or AC199541.4_FGP004 or LOC100274322 or AC199541.4_FGP007 or LOC100274322 or AC199541.4_FGP001 or LOC100274322 or AC199541.4_FGP002 or LOC100274322 or LOC542250 or LOC100284183 or LOC103646792 or LOC100284183 or LOC103647591 or LOC100284183 or LOC103647592 or LOC100284183 or AC199541.4_FGP004 or LOC100284183 or AC199541.4_FGP007 or LOC100284183 or AC199541.4_FGP001 or LOC100284183 or AC199541.4_FGP002 or LOC100284183 or LOC542250 or LOC103646792 or LOC103647591 or LOC103646792 or LOC103647592 or LOC103646792 or AC199541.4_FGP004 or LOC103646792 or AC199541.4_FGP007 or LOC103646792 or AC199541.4_FGP001 or LOC103646792 or AC199541.4_FGP002 or LOC103646792 or LOC542250 or LOC103647591 or LOC103647592 or LOC103647591 or AC199541.4_FGP004 or LOC103647591 or AC199541.4_FGP007 or LOC103647591 or AC199541.4_FGP001 or LOC103647591 or AC199541.4_FGP002 or LOC103647591 or LOC542250 or LOC103647592 or AC199541.4_FGP004 or LOC103647592 or AC199541.4_FGP007 or LOC103647592 or AC199541.4_FGP001 or LOC103647592 or AC199541.4_FGP002 or LOC103647592 or LOC542250 or AC199541.4_FGP004 or AC199541.4_FGP007 or AC199541.4_FGP004 or AC199541.4_FGP001 or AC199541.4_FGP004 or AC199541.4_FGP002 or AC199541.4_FGP004 or LOC542250 or AC199541.4_FGP007 or AC199541.4_FGP001 or AC199541.4_FGP007 or AC199541.4_FGP002 or AC199541.4_FGP007 or LOC542250 or AC199541.4_FGP001 or AC199541.4_FGP002 or AC199541.4_FGP001 or LOC542250 or AC199541.4_FGP002 or LOC542250 | -
MR00879[d] | UDP-Glucose + Cpdqt-414 ⇌ H+ + UDP + Cpdqt-418 |  Mesophyll cytosol | - | LOC100285032 or LOC103641506 or LOC100285032 or LOC100274322 or LOC100285032 or LOC100284183 or LOC100285032 or LOC103646792 or LOC100285032 or LOC103647591 or LOC100285032 or LOC103647592 or LOC100285032 or AC199541.4_FGP004 or LOC100285032 or AC199541.4_FGP007 or LOC100285032 or AC199541.4_FGP001 or LOC100285032 or AC199541.4_FGP002 or LOC100285032 or LOC542250 or LOC103641506 or LOC100274322 or LOC103641506 or LOC100284183 or LOC103641506 or LOC103646792 or LOC103641506 or LOC103647591 or LOC103641506 or LOC103647592 or LOC103641506 or AC199541.4_FGP004 or LOC103641506 or AC199541.4_FGP007 or LOC103641506 or AC199541.4_FGP001 or LOC103641506 or AC199541.4_FGP002 or LOC103641506 or LOC542250 or LOC100274322 or LOC100284183 or LOC100274322 or LOC103646792 or LOC100274322 or LOC103647591 or LOC100274322 or LOC103647592 or LOC100274322 or AC199541.4_FGP004 or LOC100274322 or AC199541.4_FGP007 or LOC100274322 or AC199541.4_FGP001 or LOC100274322 or AC199541.4_FGP002 or LOC100274322 or LOC542250 or LOC100284183 or LOC103646792 or LOC100284183 or LOC103647591 or LOC100284183 or LOC103647592 or LOC100284183 or AC199541.4_FGP004 or LOC100284183 or AC199541.4_FGP007 or LOC100284183 or AC199541.4_FGP001 or LOC100284183 or AC199541.4_FGP002 or LOC100284183 or LOC542250 or LOC103646792 or LOC103647591 or LOC103646792 or LOC103647592 or LOC103646792 or AC199541.4_FGP004 or LOC103646792 or AC199541.4_FGP007 or LOC103646792 or AC199541.4_FGP001 or LOC103646792 or AC199541.4_FGP002 or LOC103646792 or LOC542250 or LOC103647591 or LOC103647592 or LOC103647591 or AC199541.4_FGP004 or LOC103647591 or AC199541.4_FGP007 or LOC103647591 or AC199541.4_FGP001 or LOC103647591 or AC199541.4_FGP002 or LOC103647591 or LOC542250 or LOC103647592 or AC199541.4_FGP004 or LOC103647592 or AC199541.4_FGP007 or LOC103647592 or AC199541.4_FGP001 or LOC103647592 or AC199541.4_FGP002 or LOC103647592 or LOC542250 or AC199541.4_FGP004 or AC199541.4_FGP007 or AC199541.4_FGP004 or AC199541.4_FGP001 or AC199541.4_FGP004 or AC199541.4_FGP002 or AC199541.4_FGP004 or LOC542250 or AC199541.4_FGP007 or AC199541.4_FGP001 or AC199541.4_FGP007 or AC199541.4_FGP002 or AC199541.4_FGP007 or LOC542250 or AC199541.4_FGP001 or AC199541.4_FGP002 or AC199541.4_FGP001 or LOC542250 or AC199541.4_FGP002 or LOC542250 | -
MR00880[c] | UDP-Glucose + Cpdqt-415 ⇌ H+ + UDP + Cpdqt-419 |  Bundle sheath cytosol | - | LOC100285032 or LOC103641506 or LOC100285032 or LOC100274322 or LOC100285032 or LOC100284183 or LOC100285032 or LOC103646792 or LOC100285032 or LOC103647591 or LOC100285032 or LOC103647592 or LOC100285032 or AC199541.4_FGP004 or LOC100285032 or AC199541.4_FGP007 or LOC100285032 or AC199541.4_FGP001 or LOC100285032 or AC199541.4_FGP002 or LOC100285032 or LOC542250 or LOC103641506 or LOC100274322 or LOC103641506 or LOC100284183 or LOC103641506 or LOC103646792 or LOC103641506 or LOC103647591 or LOC103641506 or LOC103647592 or LOC103641506 or AC199541.4_FGP004 or LOC103641506 or AC199541.4_FGP007 or LOC103641506 or AC199541.4_FGP001 or LOC103641506 or AC199541.4_FGP002 or LOC103641506 or LOC542250 or LOC100274322 or LOC100284183 or LOC100274322 or LOC103646792 or LOC100274322 or LOC103647591 or LOC100274322 or LOC103647592 or LOC100274322 or AC199541.4_FGP004 or LOC100274322 or AC199541.4_FGP007 or LOC100274322 or AC199541.4_FGP001 or LOC100274322 or AC199541.4_FGP002 or LOC100274322 or LOC542250 or LOC100284183 or LOC103646792 or LOC100284183 or LOC103647591 or LOC100284183 or LOC103647592 or LOC100284183 or AC199541.4_FGP004 or LOC100284183 or AC199541.4_FGP007 or LOC100284183 or AC199541.4_FGP001 or LOC100284183 or AC199541.4_FGP002 or LOC100284183 or LOC542250 or LOC103646792 or LOC103647591 or LOC103646792 or LOC103647592 or LOC103646792 or AC199541.4_FGP004 or LOC103646792 or AC199541.4_FGP007 or LOC103646792 or AC199541.4_FGP001 or LOC103646792 or AC199541.4_FGP002 or LOC103646792 or LOC542250 or LOC103647591 or LOC103647592 or LOC103647591 or AC199541.4_FGP004 or LOC103647591 or AC199541.4_FGP007 or LOC103647591 or AC199541.4_FGP001 or LOC103647591 or AC199541.4_FGP002 or LOC103647591 or LOC542250 or LOC103647592 or AC199541.4_FGP004 or LOC103647592 or AC199541.4_FGP007 or LOC103647592 or AC199541.4_FGP001 or LOC103647592 or AC199541.4_FGP002 or LOC103647592 or LOC542250 or AC199541.4_FGP004 or AC199541.4_FGP007 or AC199541.4_FGP004 or AC199541.4_FGP001 or AC199541.4_FGP004 or AC199541.4_FGP002 or AC199541.4_FGP004 or LOC542250 or AC199541.4_FGP007 or AC199541.4_FGP001 or AC199541.4_FGP007 or AC199541.4_FGP002 or AC199541.4_FGP007 or LOC542250 or AC199541.4_FGP001 or AC199541.4_FGP002 or AC199541.4_FGP001 or LOC542250 or AC199541.4_FGP002 or LOC542250 | -
MR00880[d] | UDP-Glucose + Cpdqt-415 ⇌ H+ + UDP + Cpdqt-419 |  Mesophyll cytosol | - | LOC100285032 or LOC103641506 or LOC100285032 or LOC100274322 or LOC100285032 or LOC100284183 or LOC100285032 or LOC103646792 or LOC100285032 or LOC103647591 or LOC100285032 or LOC103647592 or LOC100285032 or AC199541.4_FGP004 or LOC100285032 or AC199541.4_FGP007 or LOC100285032 or AC199541.4_FGP001 or LOC100285032 or AC199541.4_FGP002 or LOC100285032 or LOC542250 or LOC103641506 or LOC100274322 or LOC103641506 or LOC100284183 or LOC103641506 or LOC103646792 or LOC103641506 or LOC103647591 or LOC103641506 or LOC103647592 or LOC103641506 or AC199541.4_FGP004 or LOC103641506 or AC199541.4_FGP007 or LOC103641506 or AC199541.4_FGP001 or LOC103641506 or AC199541.4_FGP002 or LOC103641506 or LOC542250 or LOC100274322 or LOC100284183 or LOC100274322 or LOC103646792 or LOC100274322 or LOC103647591 or LOC100274322 or LOC103647592 or LOC100274322 or AC199541.4_FGP004 or LOC100274322 or AC199541.4_FGP007 or LOC100274322 or AC199541.4_FGP001 or LOC100274322 or AC199541.4_FGP002 or LOC100274322 or LOC542250 or LOC100284183 or LOC103646792 or LOC100284183 or LOC103647591 or LOC100284183 or LOC103647592 or LOC100284183 or AC199541.4_FGP004 or LOC100284183 or AC199541.4_FGP007 or LOC100284183 or AC199541.4_FGP001 or LOC100284183 or AC199541.4_FGP002 or LOC100284183 or LOC542250 or LOC103646792 or LOC103647591 or LOC103646792 or LOC103647592 or LOC103646792 or AC199541.4_FGP004 or LOC103646792 or AC199541.4_FGP007 or LOC103646792 or AC199541.4_FGP001 or LOC103646792 or AC199541.4_FGP002 or LOC103646792 or LOC542250 or LOC103647591 or LOC103647592 or LOC103647591 or AC199541.4_FGP004 or LOC103647591 or AC199541.4_FGP007 or LOC103647591 or AC199541.4_FGP001 or LOC103647591 or AC199541.4_FGP002 or LOC103647591 or LOC542250 or LOC103647592 or AC199541.4_FGP004 or LOC103647592 or AC199541.4_FGP007 or LOC103647592 or AC199541.4_FGP001 or LOC103647592 or AC199541.4_FGP002 or LOC103647592 or LOC542250 or AC199541.4_FGP004 or AC199541.4_FGP007 or AC199541.4_FGP004 or AC199541.4_FGP001 or AC199541.4_FGP004 or AC199541.4_FGP002 or AC199541.4_FGP004 or LOC542250 or AC199541.4_FGP007 or AC199541.4_FGP001 or AC199541.4_FGP007 or AC199541.4_FGP002 or AC199541.4_FGP007 or LOC542250 or AC199541.4_FGP001 or AC199541.4_FGP002 or AC199541.4_FGP001 or LOC542250 or AC199541.4_FGP002 or LOC542250 | -
MR00886[m] | H2O + Saturated-Fatty-Acyl-CoA → H+ + CoA + Fatty Acid |  Bundle sheath mitochondria | - | LOC100191529 or LOC100277871 or LOC100191529 or LOC100286193 or LOC100191529 or LOC100273486 or LOC100191529 or LOC100216902 or LOC100191529 or LOC103635012 or LOC100191529 or GRMZM2G049565 or LOC100191529 or LOC100286019 or LOC100191529 or LOC100383169 or LOC100191529 or GRMZM2G433002 or LOC100191529 or LOC103627510 or LOC100191529 or LOC103627511 or LOC100191529 or LOC542694 or LOC100191529 or LOC100502341 or LOC100191529 or LOC103646099 or LOC100191529 or LOC100278796 or LOC100191529 or LOC103647590 or LOC100191529 or LOC103647590 or LOC100191529 or LOC103649312 or LOC100191529 or LOC100193420 or LOC100191529 or LOC103644824 or LOC100191529 or LOC100283760 or LOC100277871 or LOC100286193 or LOC100277871 or LOC100273486 or LOC100277871 or LOC100216902 or LOC100277871 or LOC103635012 or LOC100277871 or GRMZM2G049565 or LOC100277871 or LOC100286019 or LOC100277871 or LOC100383169 or LOC100277871 or GRMZM2G433002 or LOC100277871 or LOC103627510 or LOC100277871 or LOC103627511 or LOC100277871 or LOC542694 or LOC100277871 or LOC100502341 or LOC100277871 or LOC103646099 or LOC100277871 or LOC100278796 or LOC100277871 or LOC103647590 or LOC100277871 or LOC103647590 or LOC100277871 or LOC103649312 or LOC100277871 or LOC100193420 or LOC100277871 or LOC103644824 or LOC100277871 or LOC100283760 or LOC100286193 or LOC100273486 or LOC100286193 or LOC100216902 or LOC100286193 or LOC103635012 or LOC100286193 or GRMZM2G049565 or LOC100286193 or LOC100286019 or LOC100286193 or LOC100383169 or LOC100286193 or GRMZM2G433002 or LOC100286193 or LOC103627510 or LOC100286193 or LOC103627511 or LOC100286193 or LOC542694 or LOC100286193 or LOC100502341 or LOC100286193 or LOC103646099 or LOC100286193 or LOC100278796 or LOC100286193 or LOC103647590 or LOC100286193 or LOC103647590 or LOC100286193 or LOC103649312 or LOC100286193 or LOC100193420 or LOC100286193 or LOC103644824 or LOC100286193 or LOC100283760 or LOC100273486 or LOC100216902 or LOC100273486 or LOC103635012 or LOC100273486 or GRMZM2G049565 or LOC100273486 or LOC100286019 or LOC100273486 or LOC100383169 or LOC100273486 or GRMZM2G433002 or LOC100273486 or LOC103627510 or LOC100273486 or LOC103627511 or LOC100273486 or LOC542694 or LOC100273486 or LOC100502341 or LOC100273486 or LOC103646099 or LOC100273486 or LOC100278796 or LOC100273486 or LOC103647590 or LOC100273486 or LOC103647590 or LOC100273486 or LOC103649312 or LOC100273486 or LOC100193420 or LOC100273486 or LOC103644824 or LOC100273486 or LOC100283760 or LOC100216902 or LOC103635012 or LOC100216902 or GRMZM2G049565 or LOC100216902 or LOC100286019 or LOC100216902 or LOC100383169 or LOC100216902 or GRMZM2G433002 or LOC100216902 or LOC103627510 or LOC100216902 or LOC103627511 or LOC100216902 or LOC542694 or LOC100216902 or LOC100502341 or LOC100216902 or LOC103646099 or LOC100216902 or LOC100278796 or LOC100216902 or LOC103647590 or LOC100216902 or LOC103647590 or LOC100216902 or LOC103649312 or LOC100216902 or LOC100193420 or LOC100216902 or LOC103644824 or LOC100216902 or LOC100283760 or LOC103635012 or GRMZM2G049565 or LOC103635012 or LOC100286019 or LOC103635012 or LOC100383169 or LOC103635012 or GRMZM2G433002 or LOC103635012 or LOC103627510 or LOC103635012 or LOC103627511 or LOC103635012 or LOC542694 or LOC103635012 or LOC100502341 or LOC103635012 or LOC103646099 or LOC103635012 or LOC100278796 or LOC103635012 or LOC103647590 or LOC103635012 or LOC103647590 or LOC103635012 or LOC103649312 or LOC103635012 or LOC100193420 or LOC103635012 or LOC103644824 or LOC103635012 or LOC100283760 or GRMZM2G049565 or LOC100286019 or GRMZM2G049565 or LOC100383169 or GRMZM2G049565 or GRMZM2G433002 or GRMZM2G049565 or LOC103627510 or GRMZM2G049565 or LOC103627511 or GRMZM2G049565 or LOC542694 or GRMZM2G049565 or LOC100502341 or GRMZM2G049565 or LOC103646099 or GRMZM2G049565 or LOC100278796 or GRMZM2G049565 or LOC103647590 or GRMZM2G049565 or LOC103647590 or GRMZM2G049565 or LOC103649312 or GRMZM2G049565 or LOC100193420 or GRMZM2G049565 or LOC103644824 or GRMZM2G049565 or LOC100283760 or LOC100286019 or LOC100383169 or LOC100286019 or GRMZM2G433002 or LOC100286019 or LOC103627510 or LOC100286019 or LOC103627511 or LOC100286019 or LOC542694 or LOC100286019 or LOC100502341 or LOC100286019 or LOC103646099 or LOC100286019 or LOC100278796 or LOC100286019 or LOC103647590 or LOC100286019 or LOC103647590 or LOC100286019 or LOC103649312 or LOC100286019 or LOC100193420 or LOC100286019 or LOC103644824 or LOC100286019 or LOC100283760 or LOC100383169 or GRMZM2G433002 or LOC100383169 or LOC103627510 or LOC100383169 or LOC103627511 or LOC100383169 or LOC542694 or LOC100383169 or LOC100502341 or LOC100383169 or LOC103646099 or LOC100383169 or LOC100278796 or LOC100383169 or LOC103647590 or LOC100383169 or LOC103647590 or LOC100383169 or LOC103649312 or LOC100383169 or LOC100193420 or LOC100383169 or LOC103644824 or LOC100383169 or LOC100283760 or GRMZM2G433002 or LOC103627510 or GRMZM2G433002 or LOC103627511 or GRMZM2G433002 or LOC542694 or GRMZM2G433002 or LOC100502341 or GRMZM2G433002 or LOC103646099 or GRMZM2G433002 or LOC100278796 or GRMZM2G433002 or LOC103647590 or GRMZM2G433002 or LOC103647590 or GRMZM2G433002 or LOC103649312 or GRMZM2G433002 or LOC100193420 or GRMZM2G433002 or LOC103644824 or GRMZM2G433002 or LOC100283760 or LOC103627510 or LOC103627511 or LOC103627510 or LOC542694 or LOC103627510 or LOC100502341 or LOC103627510 or LOC103646099 or LOC103627510 or LOC100278796 or LOC103627510 or LOC103647590 or LOC103627510 or LOC103647590 or LOC103627510 or LOC103649312 or LOC103627510 or LOC100193420 or LOC103627510 or LOC103644824 or LOC103627510 or LOC100283760 or LOC103627511 or LOC542694 or LOC103627511 or LOC100502341 or LOC103627511 or LOC103646099 or LOC103627511 or LOC100278796 or LOC103627511 or LOC103647590 or LOC103627511 or LOC103647590 or LOC103627511 or LOC103649312 or LOC103627511 or LOC100193420 or LOC103627511 or LOC103644824 or LOC103627511 or LOC100283760 or LOC542694 or LOC100502341 or LOC542694 or LOC103646099 or LOC542694 or LOC100278796 or LOC542694 or LOC103647590 or LOC542694 or LOC103647590 or LOC542694 or LOC103649312 or LOC542694 or LOC100193420 or LOC542694 or LOC103644824 or LOC542694 or LOC100283760 or LOC100502341 or LOC103646099 or LOC100502341 or LOC100278796 or LOC100502341 or LOC103647590 or LOC100502341 or LOC103647590 or LOC100502341 or LOC103649312 or LOC100502341 or LOC100193420 or LOC100502341 or LOC103644824 or LOC100502341 or LOC100283760 or LOC103646099 or LOC100278796 or LOC103646099 or LOC103647590 or LOC103646099 or LOC103647590 or LOC103646099 or LOC103649312 or LOC103646099 or LOC100193420 or LOC103646099 or LOC103644824 or LOC103646099 or LOC100283760 or LOC100278796 or LOC103647590 or LOC100278796 or LOC103647590 or LOC100278796 or LOC103649312 or LOC100278796 or LOC100193420 or LOC100278796 or LOC103644824 or LOC100278796 or LOC100283760 or LOC103647590 or LOC103647590 or LOC103647590 or LOC103649312 or LOC103647590 or LOC100193420 or LOC103647590 or LOC103644824 or LOC103647590 or LOC100283760 or LOC103647590 or LOC103649312 or LOC103647590 or LOC100193420 or LOC103647590 or LOC103644824 or LOC103647590 or LOC100283760 or LOC103649312 or LOC100193420 or LOC103649312 or LOC103644824 or LOC103649312 or LOC100283760 or LOC100193420 or LOC103644824 or LOC100193420 or LOC100283760 or LOC103644824 or LOC100283760 | -
MR00886[n] | H2O + Saturated-Fatty-Acyl-CoA → H+ + CoA + Fatty Acid |  Mesophyll mitochondria | - | LOC100191529 or LOC100277871 or LOC100191529 or LOC100286193 or LOC100191529 or LOC100273486 or LOC100191529 or LOC100216902 or LOC100191529 or LOC103635012 or LOC100191529 or GRMZM2G049565 or LOC100191529 or LOC100286019 or LOC100191529 or LOC100383169 or LOC100191529 or GRMZM2G433002 or LOC100191529 or LOC103627510 or LOC100191529 or LOC103627511 or LOC100191529 or LOC542694 or LOC100191529 or LOC100502341 or LOC100191529 or LOC103646099 or LOC100191529 or LOC100278796 or LOC100191529 or LOC103647590 or LOC100191529 or LOC103647590 or LOC100191529 or LOC103649312 or LOC100191529 or LOC100193420 or LOC100191529 or LOC103644824 or LOC100191529 or LOC100283760 or LOC100277871 or LOC100286193 or LOC100277871 or LOC100273486 or LOC100277871 or LOC100216902 or LOC100277871 or LOC103635012 or LOC100277871 or GRMZM2G049565 or LOC100277871 or LOC100286019 or LOC100277871 or LOC100383169 or LOC100277871 or GRMZM2G433002 or LOC100277871 or LOC103627510 or LOC100277871 or LOC103627511 or LOC100277871 or LOC542694 or LOC100277871 or LOC100502341 or LOC100277871 or LOC103646099 or LOC100277871 or LOC100278796 or LOC100277871 or LOC103647590 or LOC100277871 or LOC103647590 or LOC100277871 or LOC103649312 or LOC100277871 or LOC100193420 or LOC100277871 or LOC103644824 or LOC100277871 or LOC100283760 or LOC100286193 or LOC100273486 or LOC100286193 or LOC100216902 or LOC100286193 or LOC103635012 or LOC100286193 or GRMZM2G049565 or LOC100286193 or LOC100286019 or LOC100286193 or LOC100383169 or LOC100286193 or GRMZM2G433002 or LOC100286193 or LOC103627510 or LOC100286193 or LOC103627511 or LOC100286193 or LOC542694 or LOC100286193 or LOC100502341 or LOC100286193 or LOC103646099 or LOC100286193 or LOC100278796 or LOC100286193 or LOC103647590 or LOC100286193 or LOC103647590 or LOC100286193 or LOC103649312 or LOC100286193 or LOC100193420 or LOC100286193 or LOC103644824 or LOC100286193 or LOC100283760 or LOC100273486 or LOC100216902 or LOC100273486 or LOC103635012 or LOC100273486 or GRMZM2G049565 or LOC100273486 or LOC100286019 or LOC100273486 or LOC100383169 or LOC100273486 or GRMZM2G433002 or LOC100273486 or LOC103627510 or LOC100273486 or LOC103627511 or LOC100273486 or LOC542694 or LOC100273486 or LOC100502341 or LOC100273486 or LOC103646099 or LOC100273486 or LOC100278796 or LOC100273486 or LOC103647590 or LOC100273486 or LOC103647590 or LOC100273486 or LOC103649312 or LOC100273486 or LOC100193420 or LOC100273486 or LOC103644824 or LOC100273486 or LOC100283760 or LOC100216902 or LOC103635012 or LOC100216902 or GRMZM2G049565 or LOC100216902 or LOC100286019 or LOC100216902 or LOC100383169 or LOC100216902 or GRMZM2G433002 or LOC100216902 or LOC103627510 or LOC100216902 or LOC103627511 or LOC100216902 or LOC542694 or LOC100216902 or LOC100502341 or LOC100216902 or LOC103646099 or LOC100216902 or LOC100278796 or LOC100216902 or LOC103647590 or LOC100216902 or LOC103647590 or LOC100216902 or LOC103649312 or LOC100216902 or LOC100193420 or LOC100216902 or LOC103644824 or LOC100216902 or LOC100283760 or LOC103635012 or GRMZM2G049565 or LOC103635012 or LOC100286019 or LOC103635012 or LOC100383169 or LOC103635012 or GRMZM2G433002 or LOC103635012 or LOC103627510 or LOC103635012 or LOC103627511 or LOC103635012 or LOC542694 or LOC103635012 or LOC100502341 or LOC103635012 or LOC103646099 or LOC103635012 or LOC100278796 or LOC103635012 or LOC103647590 or LOC103635012 or LOC103647590 or LOC103635012 or LOC103649312 or LOC103635012 or LOC100193420 or LOC103635012 or LOC103644824 or LOC103635012 or LOC100283760 or GRMZM2G049565 or LOC100286019 or GRMZM2G049565 or LOC100383169 or GRMZM2G049565 or GRMZM2G433002 or GRMZM2G049565 or LOC103627510 or GRMZM2G049565 or LOC103627511 or GRMZM2G049565 or LOC542694 or GRMZM2G049565 or LOC100502341 or GRMZM2G049565 or LOC103646099 or GRMZM2G049565 or LOC100278796 or GRMZM2G049565 or LOC103647590 or GRMZM2G049565 or LOC103647590 or GRMZM2G049565 or LOC103649312 or GRMZM2G049565 or LOC100193420 or GRMZM2G049565 or LOC103644824 or GRMZM2G049565 or LOC100283760 or LOC100286019 or LOC100383169 or LOC100286019 or GRMZM2G433002 or LOC100286019 or LOC103627510 or LOC100286019 or LOC103627511 or LOC100286019 or LOC542694 or LOC100286019 or LOC100502341 or LOC100286019 or LOC103646099 or LOC100286019 or LOC100278796 or LOC100286019 or LOC103647590 or LOC100286019 or LOC103647590 or LOC100286019 or LOC103649312 or LOC100286019 or LOC100193420 or LOC100286019 or LOC103644824 or LOC100286019 or LOC100283760 or LOC100383169 or GRMZM2G433002 or LOC100383169 or LOC103627510 or LOC100383169 or LOC103627511 or LOC100383169 or LOC542694 or LOC100383169 or LOC100502341 or LOC100383169 or LOC103646099 or LOC100383169 or LOC100278796 or LOC100383169 or LOC103647590 or LOC100383169 or LOC103647590 or LOC100383169 or LOC103649312 or LOC100383169 or LOC100193420 or LOC100383169 or LOC103644824 or LOC100383169 or LOC100283760 or GRMZM2G433002 or LOC103627510 or GRMZM2G433002 or LOC103627511 or GRMZM2G433002 or LOC542694 or GRMZM2G433002 or LOC100502341 or GRMZM2G433002 or LOC103646099 or GRMZM2G433002 or LOC100278796 or GRMZM2G433002 or LOC103647590 or GRMZM2G433002 or LOC103647590 or GRMZM2G433002 or LOC103649312 or GRMZM2G433002 or LOC100193420 or GRMZM2G433002 or LOC103644824 or GRMZM2G433002 or LOC100283760 or LOC103627510 or LOC103627511 or LOC103627510 or LOC542694 or LOC103627510 or LOC100502341 or LOC103627510 or LOC103646099 or LOC103627510 or LOC100278796 or LOC103627510 or LOC103647590 or LOC103627510 or LOC103647590 or LOC103627510 or LOC103649312 or LOC103627510 or LOC100193420 or LOC103627510 or LOC103644824 or LOC103627510 or LOC100283760 or LOC103627511 or LOC542694 or LOC103627511 or LOC100502341 or LOC103627511 or LOC103646099 or LOC103627511 or LOC100278796 or LOC103627511 or LOC103647590 or LOC103627511 or LOC103647590 or LOC103627511 or LOC103649312 or LOC103627511 or LOC100193420 or LOC103627511 or LOC103644824 or LOC103627511 or LOC100283760 or LOC542694 or LOC100502341 or LOC542694 or LOC103646099 or LOC542694 or LOC100278796 or LOC542694 or LOC103647590 or LOC542694 or LOC103647590 or LOC542694 or LOC103649312 or LOC542694 or LOC100193420 or LOC542694 or LOC103644824 or LOC542694 or LOC100283760 or LOC100502341 or LOC103646099 or LOC100502341 or LOC100278796 or LOC100502341 or LOC103647590 or LOC100502341 or LOC103647590 or LOC100502341 or LOC103649312 or LOC100502341 or LOC100193420 or LOC100502341 or LOC103644824 or LOC100502341 or LOC100283760 or LOC103646099 or LOC100278796 or LOC103646099 or LOC103647590 or LOC103646099 or LOC103647590 or LOC103646099 or LOC103649312 or LOC103646099 or LOC100193420 or LOC103646099 or LOC103644824 or LOC103646099 or LOC100283760 or LOC100278796 or LOC103647590 or LOC100278796 or LOC103647590 or LOC100278796 or LOC103649312 or LOC100278796 or LOC100193420 or LOC100278796 or LOC103644824 or LOC100278796 or LOC100283760 or LOC103647590 or LOC103647590 or LOC103647590 or LOC103649312 or LOC103647590 or LOC100193420 or LOC103647590 or LOC103644824 or LOC103647590 or LOC100283760 or LOC103647590 or LOC103649312 or LOC103647590 or LOC100193420 or LOC103647590 or LOC103644824 or LOC103647590 or LOC100283760 or LOC103649312 or LOC100193420 or LOC103649312 or LOC103644824 or LOC103649312 or LOC100283760 or LOC100193420 or LOC103644824 or LOC100193420 or LOC100283760 or LOC103644824 or LOC100283760 | -
MR00887[c] | Oxygen + 4 R'C(R)Sh ⇌ 2 H2O + 2 R'C(R)S-S(R)Cr' |  Bundle sheath cytosol | - | LOC606424 or LOC100281926 | -
MR00887[d] | Oxygen + 4 R'C(R)Sh ⇌ 2 H2O + 2 R'C(R)S-S(R)Cr' |  Mesophyll cytosol | - | LOC606424 or LOC100281926 | -
MR00902[p] | H2O + Triacylglycerol → Diacylglycerides + Carboxylate |  Bundle sheath plastid | - | - | -
R00539[p]: Acyl phosphate phosphohydrolase | H2O + Acyl Phosphate ⇌ Orthophosphate + Carboxylate |  Bundle sheath plastid | - | LOC103638230 or LOC100280786 | -
R00634[p]: aldehyde NADP+ oxidoreductase | H+ + NADPH + Carboxylate → H2O + NADP + Aldehyde |  Bundle sheath plastid | - | LOC100382449 | -
R01313[p]: Phosphatidylcholine 2-acylhydrolase | H2O + Phosphatidylcholine ⇌ Carboxylate + 1-Acyl-Sn-Glycero-3-Phosphocholine |  Bundle sheath plastid | - | LOC100273985 or LOC100281215 or LOC100279589 or GRMZM2G583062 or GRMZM2G438301 or GRMZM2G061790 or LOC541654 or GRMZM5G806182 or LOC100283826 or LOC103639293 or LOC100275559 or GRMZM2G163533 or GRMZM2G410978 or GRMZM5G826801 or LOC100272513 or GRMZM2G048470 or LOC100284535 or LOC100284361 or LOC100280483 or LOC100277261 or LOC100191551 or GRMZM2G496110 or LOC100283896 or LOC100284560 or LOC100284560 or LOC100281846 or LOC100192870 or LOC100216649 or LOC100191842 or LOC103635734 or AC233916.1_FGP002 or LOC103636400 or AC234154.1_FGP008 or LOC100272617 or LOC100381486 or LOC103629515 or LOC100281723 or LOC100382214 or LOC103653099 or LOC100216911 or GRMZM5G832114 or LOC107303346 or LOC103650881 or LOC100384087 or LOC103647715 or LOC100279482 | -
MR00399[p] | H2O + Diacylglycerides → Fatty Acid + 2-Acylglycerol |  Bundle sheath plastid | - | - | -
MR00902[q] | H2O + Triacylglycerol → Diacylglycerides + Carboxylate |  Mesophyll plastid | - | - | -
MR00399[q] | H2O + Diacylglycerides → Fatty Acid + 2-Acylglycerol |  Mesophyll plastid | - | - | -